YL45 (AGStecher/OMM12-Resource): Bifidobacterium shunt
Organism: Turicimonas muris
23 reactions and 9 genes.

- 2-Phospho-D-glycerate <-> H2O + Phosphoenolpyruvate in the cytosol. 2-phospho-D-glycerate hydro-lyase (phosphoenolpyruvate-forming) (EC 4.2.1.11), encoded by QQQ96706_1.
- D-glucose-6-phosphate <-> D-fructose-6-phosphate in the cytosol. D-glucose-6-phosphate aldose-ketose-isomerase (EC 5.3.1.9), encoded by QQQ97634_1.
- D-fructose-6-phosphate + Glyceraldehyde3-phosphate <-> D-Xylulose5-phosphate + D-Erythrose4-phosphate in the cytosol. D-Fructose 6-phosphate:D-glyceraldehyde-3-phosphate glycolaldehyde transferase (EC 2.2.1.1), encoded by QQQ97978_1.
- D-Ribulose5-phosphate <-> D-Xylulose5-phosphate in the cytosol. D-Ribulose-5-phosphate 3-epimerase (EC 5.1.3.1), encoded by QQQ97582_1.
- Glyceraldehyde3-phosphate + Sedoheptulose7-phosphate <-> ribose-5-phosphate + D-Xylulose5-phosphate in the cytosol. Sedoheptulose-7-phosphate:D-glyceraldehyde-3-phosphate glycolaldehyde transferase (EC 2.2.1.1), encoded by QQQ97978_1.
- ribose-5-phosphate <-> D-Ribulose5-phosphate in the cytosol. D-ribose-5-phosphate aldose-ketose-isomerase (EC 5.3.1.6), encoded by QQQ97097_1.
- alpha-D-Ribose 5-phosphate <-> D-Ribulose5-phosphate in the cytosol. D-ribose-5-phosphate aldose-ketose-isomerase (EC 5.3.1.6), encoded by QQQ97097_1.
- ribose-5-phosphate + Aminofructose 6-phosphate <-> Sedoheptulose7-phosphate + Iminoerythrose 4-phosphate in the cytosol. sedoheptulose-7-phosphate:D-glyceraldehyde-3-phosphate glycolaldehydetransferase (EC 2.2.1.1), encoded by QQQ97978_1.
- Glyceraldehyde3-phosphate + Sedoheptulose7-phosphate <-> D-fructose-6-phosphate + D-Erythrose4-phosphate in the cytosol. sedoheptulose-7-phosphate:D-glyceraldehyde-3-phosphate glyceronetransferase (EC 2.2.1.2), encoded by QQQ97330_1.
- beta-D-Glucose 6-phosphate <-> D-fructose-6-phosphate in the cytosol. beta-D-Glucose 6-phosphate ketol-isomerase (EC 5.3.1.9), encoded by QQQ97634_1.
- Glyceraldehyde3-phosphate + 6-O-phosphonato-beta-D-fructofuranose <-> D-Xylulose5-phosphate + D-Erythrose4-phosphate in the cytosol. beta-D-Fructose 6-phosphate:D-glyceraldehyde-3-phosphate glycolaldehyde transferase (EC 2.2.1.1), encoded by QQQ97978_1.
- TPP + D-Xylulose5-phosphate <-> Glyceraldehyde3-phosphate + 2-(1,2-Dihydroxyethyl)-TPP in the cytosol. D-xylulose-5-phosphate:thiamin diphosphate glycolaldehydetransferase (EC 2.2.1.1), encoded by QQQ97978_1.
- Phosphate + NAD + Glyceraldehyde3-phosphate <-> H+ + NADH + 1,3-Bisphospho-D-glycerate in the cytosol. D-Glyceraldehyde-3-phosphate:NAD+ oxidoreductase(phosphorylating) (EC 1.2.1.12), encoded by QQQ97441_1.
- ATP + 3-Phosphoglycerate <-> ADP + 1,3-Bisphospho-D-glycerate in the cytosol. ATP:3-phospho-D-glycerate 1-phosphotransferase (EC 2.7.2.3), encoded by QQQ97440_1.
- Glyceraldehyde3-phosphate + Sedoheptulose7-phosphate <-> D-Xylulose5-phosphate + alpha-D-Ribose 5-phosphate in the cytosol. Sedoheptulose-7-phosphate:D-glyceraldehyde-3-phosphate glycolaldehyde transferase (EC 2.2.1.1), encoded by QQQ97978_1.
- Aminofructose 6-phosphate + alpha-D-Ribose 5-phosphate <-> Sedoheptulose7-phosphate + Iminoerythrose 4-phosphate in the cytosol. sedoheptulose-7-phosphate:D-glyceraldehyde-3-phosphate glycolaldehydetransferase (EC 2.2.1.1), encoded by QQQ97978_1.
- TPP + Sedoheptulose7-phosphate <-> ribose-5-phosphate + 2-(1,2-Dihydroxyethyl)-TPP in the cytosol. D-Sedoheptulose-7-phosphate:thiamin diphosphate glycolaldehydetransferase (EC 2.2.1.1), encoded by QQQ97978_1.
- TPP + Sedoheptulose7-phosphate <-> 2-(1,2-Dihydroxyethyl)-TPP + alpha-D-Ribose 5-phosphate in the cytosol. D-Sedoheptulose-7-phosphate:thiamin diphosphate glycolaldehydetransferase (EC 2.2.1.1), encoded by QQQ97978_1.
- 2-Phospho-D-glycerate <-> 3-Phosphoglycerate in the cytosol. 2-Phospho-D-glycerate 2,3-phosphomutase (EC 5.4.2.11, 3.1.3.13), encoded by QQQ97756_1.
- D-glucose-6-phosphate <-> beta-D-Glucose 6-phosphate in the cytosol. alpha-D-Glucose 6-phosphate ketol-isomerase (EC 5.3.1.9), encoded by QQQ97634_1.
- 3-Phospho-D-erythronate <-> H2O + Phosphoenol-4-deoxy-3-tetrulosonate in the cytosol. 3-Phospho-D-erythronate hydro-lyase (EC 4.2.1.11), encoded by QQQ96706_1.
- 6-O-phosphonato-alpha-D-glucopyranose <-> 6-O-phosphonato-beta-D-fructofuranose in the cytosol. alpha-D-Glucose 6-phosphate ketol-isomerase (EC 5.3.1.9), encoded by QQQ97634_1.
- L-ribulose-5-phosphate <-> L-Xylulose 5-phosphate in the cytosol. Ribulose Phosphate 3 Epimerase (EC 5.1.3.1), encoded by QQQ97582_1.

Genes: QQQ96706_1, QQQ97634_1, QQQ97097_1, QQQ97441_1, QQQ97978_1, QQQ97440_1, QQQ97756_1, QQQ97582_1, QQQ97330_1